One subsystem of universal_model_io (krotlkpt/D_glgC_FBA), a genome-scale metabolic model of an organism or community that the file does not name: 18 reactions.
The model file names no subsystems; reactions are grouped by the subsystem or pathway that their identifiers have in BiGG, VMH, KEGG or MetaCyc, so a group may be only a fragment of its pathway.

- Tetradecanoate (n-C14:0) [chloroplast] -> Tetradecanoate (n-C14:0) [cytosol]. Fatty acid transport,C14:0 (Plastid to cytosol), no gene assigned.
- Timnodonic acid C20:5, n-3 [chloroplast] -> Timnodonic acid C20:5, n-3 [cytosol]. Fatty acid transport,C20:5(5Z,8Z,11Z,14Z,17Z) (Plastid to cytosol), no gene assigned.
- ATP C10H12N5O13P3 [cytosol] + H2O [cytosol] + Timnodonic acid C20:5, n-3 [cytosol] -> ADP C10H12N5O10P2 [cytosol] + H+ [cytosol] + Phosphate [cytosol] + Timnodonic acid C20:5, n-3 [peroxisome]. Fatty acid transport (20:5(5Z,8Z,11Z,14Z,17Z)) (Cytosol to peroxisome; ATP dependent), no gene assigned.
- (6Z,9Z,12Z,15Z)-hexadecatetraenoate (C16:4) [chloroplast] -> (6Z,9Z,12Z,15Z)-hexadecatetraenoate (C16:4) [cytosol]. Fatty acid transport,C16:4(6Z,9Z,12Z,15Z) (Plastid to cytosol), no gene assigned.
- ATP C10H12N5O13P3 [cytosol] + Docosanoate (C22:0) [cytosol] + H2O [cytosol] -> ADP C10H12N5O10P2 [cytosol] + Docosanoate (C22:0) [peroxisome] + H+ [cytosol] + Phosphate [cytosol]. Fatty acid transport (22:0) (Cytosol to peroxisome; ATP dependent), no gene assigned.
- L-Carnitine [mitochondrion] + (9Z,12Z)-hexadecadienoyl-l-carnitine [cytosol] -> L-Carnitine [cytosol] + (9Z,12Z)-hexadecadienoyl-l-carnitine [mitochondrion]. (9Z,12Z)-hexadecadienoyl-l-carnitine:carnitine antiport (Cytosol to mitochondira), no gene assigned.
- L-Carnitine [cytosol] + L-octanoylcarnitine [peroxisome] -> L-Carnitine [peroxisome] + L-octanoylcarnitine [cytosol]. Octanoyl-l-carnitine:carnitine antiport (Peroxisome to cytosol), no gene assigned.
- L-Carnitine [mitochondrion] + L-octanoylcarnitine [cytosol] -> L-Carnitine [cytosol] + L-octanoylcarnitine [mitochondrion]. Octanoyl-l-carnitine:carnitine antiport (Cytosol to mitochondira), no gene assigned.
- L-Carnitine [cytosol] + (5Z)-octenoyl-l-carnitine [peroxisome] -> L-Carnitine [peroxisome] + (5Z)-octenoyl-l-carnitine [cytosol]. 5Z-octenoyl-l-carnitine:carnitine antiport (Peroxisome to cytosol), no gene assigned.
- L-Carnitine [mitochondrion] + (5Z)-octenoyl-l-carnitine [cytosol] -> L-Carnitine [cytosol] + (5Z)-octenoyl-l-carnitine [mitochondrion]. 5Z-octenoyl-l-carnitine:carnitine antiport (Cytosol to mitochondira), no gene assigned.
- L-Carnitine [mitochondrion] + (6Z,9Z,12Z)-hexadecatrienoyl-l-carnitine [cytosol] -> L-Carnitine [cytosol] + (6Z,9Z,12Z)-hexadecatrienoyl-l-carnitine [mitochondrion]. (6Z,9Z,12Z)-hexadecatrienoyl-l-carnitine:carnitine antiport (Cytosol to mitochondira), no gene assigned.
- L-Carnitine [mitochondrion] + (6Z,9Z,12Z,15Z)-hexadecatetrenoyl-l-carnitine [cytosol] -> L-Carnitine [cytosol] + (6Z,9Z,12Z,15Z)-hexadecatetrenoyl-l-carnitine [mitochondrion]. (6Z,9Z,12Z,15Z)-hexadecatetrenoyl-l-carnitine:carnitine antiport (Cytosol to mitochondira), no gene assigned.
- (6Z,9Z,12Z)-hexadecatrienoate (C16:3) [chloroplast] -> (6Z,9Z,12Z)-hexadecatrienoate (C16:3) [cytosol]. Fatty acid transport,C16:3(6Z,9Z,12Z) (Plastid to cytosol), no gene assigned.
- Arachidic acid [cytosol] + ATP C10H12N5O13P3 [cytosol] + H2O [cytosol] -> ADP C10H12N5O10P2 [cytosol] + Arachidic acid [peroxisome] + H+ [cytosol] + Phosphate [cytosol]. Fatty acid transport (20:0) (Cytosol to peroxisome; ATP dependent), no gene assigned.
- ATP C10H12N5O13P3 [cytosol] + Cervonic acid, C22:6 n-3 [cytosol] + H2O [cytosol] -> ADP C10H12N5O10P2 [cytosol] + Cervonic acid, C22:6 n-3 [peroxisome] + H+ [cytosol] + Phosphate [cytosol]. Fatty acid transport (22:6(4Z,7Z,10Z,13Z,16Z,19Z)) (Cytosol to peroxisome; ATP dependent), no gene assigned.
- ATP C10H12N5O13P3 [cytosol] + H2O [cytosol] + Lignoceric acid [cytosol] -> ADP C10H12N5O10P2 [cytosol] + H+ [cytosol] + Lignoceric acid [peroxisome] + Phosphate [cytosol]. Fatty acid transport (24:0) (Cytosol to peroxisome; ATP dependent), no gene assigned.
- L-Carnitine [mitochondrion] + Alpha-linolenyl carnitine [cytosol] -> L-Carnitine [cytosol] + Alpha-linolenyl carnitine [mitochondrion]. (9Z,12Z,15Z)-octadecatrienoyl-l-carnitine:carnitine antiport (Cytosol to mitochondira), no gene assigned.
- (9Z,12Z)-hexadecadienoate [chloroplast] -> (9Z,12Z)-hexadecadienoate [cytosol]. Fatty acid transport,C16:2(9Z,12Z) (Plastid to cytosol), no gene assigned.

Subsystem: Transport, fatty acids